One subsystem of Generated from BioCyc Pathway/Genome Database (bernardnguyen/RetSynth), a genome-scale metabolic model of an organism or community that the file does not name: 11 reactions and 6 genes.

1. RXN-16263, EC 4.1.1.100
   H+ + prephenate -> 3-[(4R)-4-hydroxycyclohexa-1,5-dien-1-yl]-2-oxopropanoate + CO2  (CCO-CYTOSOL)
   Genes: G-43859

2. RXN-16264, EC 5.3.3.19
   3-[(4R)-4-hydroxycyclohexa-1,5-dien-1-yl]-2-oxopropanoate -> 3-[(1E,4R)-4-hydroxycyclohex-2-en-1-ylidene]-2-oxopropanoate  (CCO-CYTOSOL)
   Genes: G-43857

3. RXN-16299, EC 1.14.13.-
   3-[(1E,4R)-4-hydroxycyclohex-2-en-1-ylidene]-2-oxopropanoate + oxygen + a reduced electron acceptor -> 3-[(2E,5R)-5-hydroxy-7-oxabicyclo[4.1.0]heptan-2-ylidene]-2-oxopropanoate + H2O + an oxidized electron acceptor  (CCO-CYTOSOL)

4. RXN-16300, EC 5.3.3.19
   3-[(2E,5R)-5-hydroxy-7-oxabicyclo[4.1.0]heptan-2-ylidene]-2-oxopropanoate -> 3-[(2Z,5R)-5-hydroxy-7-oxabicyclo[4.1.0]heptan-2-ylidene]-2-oxopropanoate  (CCO-CYTOSOL)
   Genes: G-43857

5. RXN-16265-CPD-17536/NAD//CPD-17552/NADH/PROTON.37.
   3-[(2Z,5R)-5-hydroxy-7-oxabicyclo[4.1.0]heptan-2-ylidene]-2-oxopropanoate + NADH + H+ -> 3-[(2S,5R)-5-hydroxy-7-oxabicyclo[4.1.0]heptan-2-yl]-2-oxopropanoate + NAD+  (CCO-CYTOSOL)
   Genes: G-43858

6. RXN-16297, EC 2.6.1.-
   3-[(2S,5R)-5-hydroxy-7-oxabicyclo[4.1.0]heptan-2-yl]-2-oxopropanoate + L-phenylalanine <-> L-dihydroanticapsin + 2-oxo-3-phenylpropanoate  (CCO-CYTOSOL)
   Genes: G-43861

7. RXN-16285, EC 1.1.1.385
   L-dihydroanticapsin + NAD+ -> L-anticapsin + NADH + H+  (CCO-CYTOSOL)
   Genes: G-43860

8. RXN-16296, EC 6.3.2.49
   ATP + L-alanine + L-anticapsin -> ADP + phosphate + bacilysin + H+  (CCO-CYTOSOL)
   Genes: G-43856

9. RXN-16265-CPD-17536/NADP//CPD-17552/NADPH/PROTON.39.
   3-[(2Z,5R)-5-hydroxy-7-oxabicyclo[4.1.0]heptan-2-ylidene]-2-oxopropanoate + NADPH + H+ -> 3-[(2S,5R)-5-hydroxy-7-oxabicyclo[4.1.0]heptan-2-yl]-2-oxopropanoate + NADP+  (CCO-CYTOSOL)
   Genes: G-43858

10. RXN-16298-CPD-17536/NAD//CPD-17551/NADH/PROTON.37.
   3-[(2E,5R)-5-hydroxy-7-oxabicyclo[4.1.0]heptan-2-ylidene]-2-oxopropanoate + NADH + H+ -> 3-[(2S,5R)-5-hydroxy-7-oxabicyclo[4.1.0]heptan-2-yl]-2-oxopropanoate + NAD+  (CCO-CYTOSOL)
   Genes: G-43858

11. RXN-16298-CPD-17536/NADP//CPD-17551/NADPH/PROTON.39.
   3-[(2E,5R)-5-hydroxy-7-oxabicyclo[4.1.0]heptan-2-ylidene]-2-oxopropanoate + NADPH + H+ -> 3-[(2S,5R)-5-hydroxy-7-oxabicyclo[4.1.0]heptan-2-yl]-2-oxopropanoate + NADP+  (CCO-CYTOSOL)
   Genes: G-43858

Genes: G-43858, G-43857, G-43859, G-43860, G-43856, G-43861

Subsystem: bacilysin biosynthesis